One subsystem of HOP92 (SysBioChalmers/EnzymeConstrained_humanModels), a genome-scale metabolic model of Homo sapiens: 9 reactions and 17 genes.

1. HMR_3164, EC 4.2.1.17
   crotonyl-CoA + H2O => (S)-3-hydroxybutyryl-CoA  (mitochondria)
   Genes: HADHA and EHHADH and ECHS1
   Evidence: PMID 1735445, 8012501, 8188243, 13295248

2. HMR_3166, EC 1.1.1.35, 1.1.1.211
   (S)-3-hydroxybutyryl-CoA + NAD+ => acetoacetyl-CoA + H+ + NADH  (mitochondria)
   Genes: HSD17B10 and HADHA and HADH
   Evidence: PMID 10231530, 10329704, 1651711, 1735445, 6773478, 7150615, 8188243, 8687463, 9553139

3. HMR_3885, EC 2.3.1.9
   acetoacetyl-CoA + CoA <=> 2 acetyl-CoA  (mitochondria)
   Genes: ACAT1
   Evidence: PMID 10064897, 10806397, 1121274, 11330060, 15733928, 1679347, 16927236, 17236799, 1735445, 1979337, 3194209, 6131897, 6378901, 7911016, 8241273, 3709573

4. HMR_8091, EC 4.1.1.28
   3-hydroxy-L-kynurenine + H+ => 3-hydroxykynurenamine + CO2  (cytosol)
   Genes: DDC

5. HMR_8092, EC 1.4.3.4
   3-hydroxykynurenamine + O2 => 4,8-dihydroxyquinoline + H+ + H2O2 + NH3  (cytosol)
   Genes: MAOB or MAOA

6. HMR_8563, EC 1.2.1.4, 1.2.1.5
   H2O + indole-3-acetaldehyde + NAD+ => 2 H+ + indoleacetate + NADH  (mitochondria)
   Genes: ALDH2 or ALDH1B1 or ALDH7A1

7. HMR_8564, EC 2.6.1.7
   AKG + kynurenine => 4-(2-aminophenyl)-2,4-dioxobutanoate + glutamate  (cytosol)
   Genes: AADAT or KYAT3 or KYAT1

8. HMR_8566, EC 1.14.14.1
   H+ + melatonin + NADPH + O2 => 6-hydroxymelatonin + H2O + NADP+  (cytosol)
   Genes: CYP1B1 or CYP1A1

9. RE2426, EC 3.4.21.59
   H2O + melatonin <=> 6-hydroxymelatonin + 2 H+  (cytosol)
   Evidence: PMID 12044950

Genes: HADHA, EHHADH, ECHS1, HSD17B10, HADH, ACAT1, DDC, MAOB, MAOA, ALDH2, ALDH1B1, ALDH7A1, AADAT, KYAT3, KYAT1, CYP1B1, CYP1A1

Subsystem: Tryptophan metabolism